Cardiolipin Biosynthesis CL(a-13:0/18:0/18:0/a-21:0) (SMP0319936)

Organism: Mus musculus
Category: Metabolite Pathway / Metabolic

Description
Cardiolipin (CL) is an important component of the inner mitochondrial membrane where it constitutes about 20% of the total lipid composition. It is essential for the optimal function of numerous enzymes that are involved in mitochondrial energy metabolism (Wikipedia). Cardiolipin biosynthesis occurs mainly in the mitochondria, but there also exists an alternative synthesis route for CDP-diacylglycerol that takes place in the endoplasmic reticulum. This second route may supplement this pathway. All membrane-localized enzymes are coloured dark green in the image. First, dihydroxyacetone phosphate (or glycerone phosphate) from glycolysis is used by the cytosolic enzyme glycerol-3-phosphate dehydrogenase [NAD(+)] to synthesize sn-glycerol 3-phosphate. Second, the mitochondrial outer membrane enzyme glycerol-3-phosphate acyltransferase esterifies an acyl-group to the sn-1 position of sn-glycerol 3-phosphate to form 1-acyl-sn-glycerol 3-phosphate (lysophosphatidic acid or LPA). Third, the enzyme 1-acyl-sn-glycerol-3-phosphate acyltransferase converts LPA into phosphatidic acid (PA or 1,2-diacyl-sn-glycerol 3-phosphate) by esterifying an acyl-group to the sn-2 position of the glycerol backbone. PA is then transferred to the inner mitochondrial membrane to continue cardiolipin synthesis. Fourth, magnesium-dependent phosphatidate cytidylyltransferase catalyzes the conversion of PA into CDP-diacylglycerol. Fifth, CDP-diacylglycerol--glycerol-3-phosphate 3-phosphatidyltransferase synthesizes phosphatidylglycerophosphate (PGP). Sixth, phosphatidylglycerophosphatase and protein-tyrosine phosphatase dephosphorylates PGP to form phosphatidylglycerol (PG). Last, cardiolipin synthase catalyzes the synthesis of cardiolipin by transferring a phosphatidyl group from a second CDP-diacylglycerol to PG. It requires a divalent metal cation cofactor.

References
PMID 3027100, PMID 3755721, PMID 3015943, PMID 1721057, PMID 16682971, PMID 16141072